Phosphonate and phosphinate metabolism in an organism or community that the file does not name
Subsystem of SRR9219846.asm1 (Gibbons-Lab/2021_microbiome_course_data), a genome-scale metabolic model of an organism or community that the file does not name. It holds 3 reactions and 1 gene.
The model file names no subsystems; reactions are grouped by the subsystem or pathway that their identifiers have in BiGG, VMH, KEGG or MetaCyc, so a group may be only a fragment of its pathway.

1. 2 aminoethylphosphonate pyruvate transaminase (AEPTA)
   2-Aminoethylphosphonate + Pyruvate <=> L-Alanine + Phosphonoacetaldehyde + H+  (cytosol)

2. Phosphonoaldehyde dehydrogenase   NADH (PALDO2)
   Nicotinamide adenine dinucleotide - reduced + O2 + Phosphonoacetaldehyde <=> H2O + Nicotinamide adenine dinucleotide + Phosphonoacetate  (cytosol)

3. Phosphonoacetate hydrolase (PHNACH)
   H2O + Phosphonoacetate => Acetate + Phosphate  (cytosol)
   Genes: k141_37_93